Core_model_1_0_0_alpha (Subasree514/Flux_Simulations): folate polyglutamylation
Organism: an organism or community that the file does not name
4 reactions.

- Formate [plastid] + Tetrahydrofolate [plastid] + ATP [plastid] -> Pi [cytoplasm] + ADP [plastid] + 10-FORMYL-THF [plastid]. FORMATETHFLIG-RXN:Formate--tetrahydrofolate ligase (EC 6.3.4.3), no gene assigned.
- L-Serine + Tetrahydrofolate <-> Glycine + H2O + METHYLENE-THF in the cytoplasm. GLYOHMETRANS-RXN:NIL (EC 2.1.2.1), no gene assigned.
- L-Serine + Tetrahydrofolate <-> METHYLENE-THF + Glycine + H2O in the mitochondrion. GLYOHMETRANS-RXN:NIL (EC 2.1.2.1), no gene assigned.
- Tetrahydrofolate + L-Serine <-> Glycine + H2O + METHYLENE-THF in the plastid. GLYOHMETRANS-RXN:NIL (EC 2.1.2.1), no gene assigned.